Pathway: Arginine and proline metabolism - Maribacter sp. 1_2014MBL_MicDiv
KEGG pathway marm00330
Organism: Maribacter sp. 1_2014MBL_MicDiv (Prokaryotes > Bacteria > Bacteroidota > Maribacter)
Projected from a reference pathway through KEGG orthologs, so not all of it need apply to this organism.
Class: Metabolism > Amino acid metabolism

Proline metabolism (module M00972, complete in this genome)
1) L-Ornithine <=> L-Glutamate 5-semialdehyde. L-Ornithine + 2-Oxoglutarate <=> L-Glutamate 5-semialdehyde + L-Glutamate (R00667, EC 2.6.1.13). Catalysed by ornithine--oxo-acid transaminase: rocD (YQ22_14300).
2) L-Glutamate 5-semialdehyde <=> (S)-1-Pyrroline-5-carboxylate. L-Glutamate 5-semialdehyde <=> (S)-1-Pyrroline-5-carboxylate + H2O (R03314). Non-enzymatic.
3) (S)-1-Pyrroline-5-carboxylate <=> L-Proline. L-Proline + NAD+ <=> (S)-1-Pyrroline-5-carboxylate + NADH + H+ (R01248, EC 1.5.1.2). Catalysed by pyrroline-5-carboxylate reductase: YQ22_05320, YQ22_05860. Alternatively: L-Proline + NADP+ <=> (S)-1-Pyrroline-5-carboxylate + NADPH + H+ (R01251, EC 1.5.1.2). Catalysed by pyrroline-5-carboxylate reductase: YQ22_05320, YQ22_05860.
4) L-Proline => (S)-1-Pyrroline-5-carboxylate. L-Proline + Quinone <=> (S)-1-Pyrroline-5-carboxylate + Hydroquinone (R01253, EC 1.5.5.2). Catalysed by proline dehydrogenase: YQ22_16795.

Proline biosynthesis, glutamate => proline (module M00015, complete in this genome)
1) L-Glutamate => L-Glutamyl 5-phosphate. ATP + L-Glutamate <=> ADP + L-Glutamyl 5-phosphate (R00239, EC 2.7.2.11). Catalysed by glutamate 5-kinase: YQ22_05325, YQ22_05875.
2) L-Glutamyl 5-phosphate => L-Glutamate 5-semialdehyde. L-Glutamate 5-semialdehyde + Orthophosphate + NADP+ <=> L-Glutamyl 5-phosphate + NADPH + H+ (R03313, EC 1.2.1.41). Catalysed by glutamate-5-semialdehyde dehydrogenase: YQ22_05330, YQ22_05870.
3) L-Glutamate 5-semialdehyde <=> (S)-1-Pyrroline-5-carboxylate. L-Glutamate 5-semialdehyde <=> (S)-1-Pyrroline-5-carboxylate + H2O (R03314). Non-enzymatic.
4) (S)-1-Pyrroline-5-carboxylate <=> L-Proline. Reaction R01251 (YQ22_05320, YQ22_05860), as in step 3 of module M00972.

Further reactions
* L-Arginine => Agmatine. L-Arginine <=> Agmatine + CO2 (R00566, EC 4.1.1.19). Catalysed by arginine decarboxylase: YQ22_09755.
* L-Glutamate 5-semialdehyde => L-Glutamate. L-Glutamate 5-semialdehyde + NADP+ + H2O <=> L-Glutamate + NADPH + H+ (R13148, EC 1.2.1.88). Catalysed by 1-pyrroline-5-carboxylate dehydrogenase: YQ22_03810.
* 4-Guanidinobutanamide => 4-Guanidinobutanoate. 4-Guanidinobutanamide + H2O <=> 4-Guanidinobutanoate + Ammonia (R03180, EC 3.5.1.4). Catalysed by amidase: YQ22_02970.
* Putrescine => N-Acetylputrescine. Acetyl-CoA + Putrescine <=> CoA + N-Acetylputrescine (R01154, EC 2.3.1.57). Catalysed by diamine N-acetyltransferase: YQ22_00030.
* N1-(3-Aminopropyl)agmatine => Urea + Spermidine. N1-(3-Aminopropyl)agmatine + H2O <=> Spermidine + Urea (R10347, EC 3.5.3.24). Catalysed by N1-aminopropylagmatine ureohydrolase: YQ22_09760.
* Creatinine <=> Creatine. Creatinine + H2O <=> Creatine (R01884, EC 3.5.2.10). Catalysed by creatinine amidohydrolase: YQ22_03485, YQ22_16305.
* L-Glutamate 5-semialdehyde => L-Glutamate. L-Glutamate 5-semialdehyde + NAD+ + H2O <=> L-Glutamate + NADH + H+ (R00245, EC 1.2.1.88). Catalysed by 1-pyrroline-5-carboxylate dehydrogenase: YQ22_03810.
* (S)-1-Pyrroline-5-carboxylate => L-Glutamate. (S)-1-Pyrroline-5-carboxylate + NAD+ + 2 H2O <=> L-Glutamate + NADH + H+ (R00707, EC 1.2.1.88). Catalysed by 1-pyrroline-5-carboxylate dehydrogenase: YQ22_03810.
* L-1-Pyrroline-3-hydroxy-5-carboxylate => Hydroxyproline. Hydroxyproline + NAD+ <=> L-1-Pyrroline-3-hydroxy-5-carboxylate + NADH + H+ (R03291, EC 1.5.1.2). Catalysed by pyrroline-5-carboxylate reductase: YQ22_05320, YQ22_05860.
* L-1-Pyrroline-3-hydroxy-5-carboxylate => Hydroxyproline. Hydroxyproline + NADP+ <=> L-1-Pyrroline-3-hydroxy-5-carboxylate + NADPH + H+ (R03293, EC 1.5.1.2). Catalysed by pyrroline-5-carboxylate reductase: YQ22_05320, YQ22_05860.
* L-4-Hydroxyglutamate semialdehyde => L-erythro-4-Hydroxyglutamate. L-erythro-4-Hydroxyglutamate + NADH + H+ <=> L-4-Hydroxyglutamate semialdehyde + NAD+ + H2O (R05051, EC 1.2.1.88). Catalysed by 1-pyrroline-5-carboxylate dehydrogenase: YQ22_03810.
* L-erythro-4-Hydroxyglutamate => (4R)-4-Hydroxy-2-oxoglutarate. L-erythro-4-Hydroxyglutamate + 2-Oxoglutarate <=> (4R)-4-Hydroxy-2-oxoglutarate + L-Glutamate (R05052, EC 2.6.1.1). Catalysed by aspartate aminotransferase: YQ22_03515, YQ22_03830.
* L-erythro-4-Hydroxyglutamate => (4R)-4-Hydroxy-2-oxoglutarate. D-Aspartate + (4R)-4-Hydroxy-2-oxoglutarate <=> Oxaloacetate + L-erythro-4-Hydroxyglutamate (R05053, EC 2.6.1.21). Catalysed by D-alanine transaminase: YQ22_17455.
* L-1-Pyrroline-3-hydroxy-5-carboxylate => L-erythro-4-Hydroxyglutamate. L-1-Pyrroline-3-hydroxy-5-carboxylate + NAD+ + 2 H2O <=> L-erythro-4-Hydroxyglutamate + NADH + H+ (R04444, EC 1.2.1.88). Catalysed by 1-pyrroline-5-carboxylate dehydrogenase: YQ22_03810.
* L-1-Pyrroline-3-hydroxy-5-carboxylate => L-erythro-4-Hydroxyglutamate. L-1-Pyrroline-3-hydroxy-5-carboxylate + NADP+ + 2 H2O <=> L-erythro-4-Hydroxyglutamate + NADPH + H+ (R04445, EC 1.2.1.88). Catalysed by 1-pyrroline-5-carboxylate dehydrogenase: YQ22_03810.

Modules complete in this genome
* Proline biosynthesis, glutamate => proline (M00015)
* Proline degradation, proline => glutamate (M00970)
* Proline metabolism (M00972)
